Exchange and demand reactions in Spiroplasma eriocheiris
Subsystem of KBase model GCF_001029265.1, a genome-scale metabolic model of Spiroplasma eriocheiris. It holds 45 reactions.

Boundary reactions, extracellular space, leaves the system: CELB; CO2; L-Arginine; Riboflavin; Ornithine; Salicin; Sorbitol; Dulcose; D-Mannose; Hg2+; D-Mannitol; Sucrose; Maltose; HYXN; Ursin; Spermidine; Cd2+; LACT; Glycerol; L-Glutamate; GLUM; Putrescine; Pb; N-Acetyl-D-glucosamine; TRHL; D-Fructose.

Boundary reactions, extracellular space, both ways: Fe2+; Co2+; Mg; Zn2+; Mn2+; Cl-; fe3; D-Glucose; NH3; Na+; Phosphate; Ca2+; K+; O2; H+; H2O; Cu2+; Sulfate.

Boundary reactions, cytosol, leaves the system: Biomass.